One subsystem of modelSbo (franciscozorrilla/Chalmers-iGEM2018), a genome-scale metabolic model of an organism or community that the file does not name: 11 reactions and 16 genes.

reaction | equation | compartment | EC | gene rule | PMID
methionyl-tRNA synthetase | ATP + L-methionine + tRNA(Met) → AMP + diphosphate + Met-tRNA(Met) | mitochondrion | 6.1.1.10 | KQC43725.1 | -
sulfate adenylyltransferase | ATP + H+ + sulphate → 5'-adenylyl sulfate + diphosphate | cytoplasm | 2.7.7.4 | KQC42964.1 | -
thioredoxin reductase (NADPH) | H+ + NADPH + TRX1 disulphide → NADP(+) + TRX1 | cytoplasm | 1.8.1.9 | (KQC44645.1 and KQC42167.1) or KQC43469.1 or KQC43692.1 or KQC44645.1 | -
thioredoxin reductase (NADPH) | H+ + NADPH + TRX1 disulphide → NADP(+) + TRX1 | mitochondrion | 1.8.1.7, 1.8.1.9 | (KQC45205.1 and KQC43469.1) or KQC44645.1 or (KQC45205.1 and KQC40540.1) | -
5-methyltetrahydropteroyltriglutamate-homocysteine S-methyltransferase | 5-methyltetrahydropteroyltri-L-glutamic acid + L-homocysteine → L-methionine + tetrahydropteroyltri-L-glutamic acid | cytoplasm | 2.1.1.14 | KQC44406.1 | -
methionyl-tRNA synthetase | ATP + L-methionine + tRNA(Met) → AMP + diphosphate + Met-tRNA(Met) | cytoplasm | 6.1.1.10 | KQC43643.1 | -
cystathionine b-lyase | H2O + L-cystathionine → ammonium + L-homocysteine + pyruvate | cytoplasm | 4.4.1.8 | KQC44037.1 or KQC44105.1 | -
methionine synthase | 5-methyltetrahydrofolate + L-homocysteine → H+ + L-methionine + THF | cytoplasm | 2.1.1.14 | KQC44406.1 | -
cystathionine g-lyase | H2O + L-cystathionine → 2-oxobutanoate + ammonium + L-cysteine | cytoplasm | 4.4.1.1 | KQC45748.1 | -
cystathionine gamma-synthase | L-cysteine + O-acetyl-L-homoserine → acetate + H+ + L-cystathionine | cytoplasm | 2.5.1.48 | KQC41692.1 or KQC42079.1 or KQC42858.1 | -
O-succinylhomoserine lyase (L-cysteine) | L-cysteine + O-succinyl-L-homoserine ⇌ H+ + L-cystathionine + succinate | cytoplasm | 4.4.1.1 | KQC41692.1 or KQC42079.1 or KQC42858.1 or KQC45748.1 | -

Subsystem: Selenocompound metabolism